Phenylalanine metabolism in Bifidobacterium longum
Subsystem of Bifidobacterium_longum_subsp__infantis_ATCC_15697_=_JCM_1222_SEED_model (Waschina/gapseqEval), a genome-scale metabolic model of Bifidobacterium longum. It holds 3 reactions and 5 genes.
The model file names no subsystems; reactions are grouped by the subsystem or pathway that their identifiers have in BiGG, VMH, KEGG or MetaCyc, so a group may be only a fragment of its pathway.

1. acetaldehyde:NAD+ oxidoreductase (CoA-acetylating) (rxn00171_c0), EC 1.2.1.10
   NAD + CoA + Acetaldehyde <-> NADH + Acetyl-CoA + H+  (cytosol_0)
   Genes: fig|391904.5.peg.2249

2. L phenylalanine carboxy lyase phenylethylamine forming (rxn00497_c0), EC 4.1.1.28, 4.1.1.53
   L-Phenylalanine + H+ -> CO2 + Phenethylamine  (cytosol_0)
   Genes: fig|391904.5.peg.55 or fig|391904.5.peg.49

3. L-Phenylalanine:2-oxoglutarate aminotransferase (rxn00493_c0), EC 2.6.1.1, 2.6.1.5, 2.6.1.57
   2-Oxoglutarate + L-Phenylalanine <-> L-Glutamate + Phenylpyruvate  (cytosol_0)
   Genes: fig|391904.5.peg.1452 or (fig|391904.5.peg.824 and unknown gene)

Genes: fig|391904.5.peg.2249, fig|391904.5.peg.55, fig|391904.5.peg.49, fig|391904.5.peg.1452, fig|391904.5.peg.824